A KEGG organism pathway
Organism: Biomaibacter acetigenes (Prokaryotes > Bacteria > Clostridia > Biomaibacter)
The steps and any description are KEGG's general ones. This genome's genes are matched to them by orthology.
Only part of this genome's gene assignments is listed here.

## Reaction sequence 1
1) IMP => Xanthosine 5'-phosphate. IMP + NAD+ + H2O <=> Xanthosine 5'-phosphate + NADH + H+ (R01130, EC 1.1.1.205). Catalysed by IMP dehydrogenase: guaB (D2962_16120).
2) Xanthosine 5'-phosphate => GMP. ATP + Xanthosine 5'-phosphate + Ammonia <=> AMP + Diphosphate + GMP (R01230, EC 6.3.5.2). Catalysed by GMP synthase (glutamine-hydrolysing): D2962_13740. Alternatively: ATP + Xanthosine 5'-phosphate + L-Glutamine + H2O <=> AMP + Diphosphate + GMP + L-Glutamate (R01231, EC 6.3.5.2). Catalysed by GMP synthase (glutamine-hydrolysing): D2962_13740.
3) GMP <=> GDP. ATP + GMP <=> ADP + GDP (R00332, EC 2.7.4.8). Catalysed by guanylate kinase: D2962_06980.
4) GDP <=> GTP. ATP + GDP <=> ADP + GTP (R00330, EC 2.7.4.6). Catalysed by nucleoside-diphosphate kinase: D2962_11535.

## Reaction sequence 2
1) UMP <=> UDP. ATP + UMP <=> ADP + UDP (R00158, EC 2.7.4.22). Catalysed by uridylate kinase: D2962_07570.
2) UDP <=> UTP. ATP + UDP <=> ADP + UTP (R00156, EC 2.7.4.6). Catalysed by nucleoside-diphosphate kinase: D2962_11535.
3) UTP => CTP. ATP + UTP + Ammonia <=> ADP + Orthophosphate + CTP (R00571, EC 6.3.4.2). Catalysed by CTP synthase: D2962_16480. Alternatively: ATP + UTP + L-Glutamine + H2O <=> ADP + Orthophosphate + CTP + L-Glutamate (R00573, EC 6.3.4.2). Catalysed by CTP synthase: D2962_16480.
4) CTP <=> CDP. ATP + CDP <=> ADP + CTP (R00570, EC 2.7.4.6). Catalysed by nucleoside-diphosphate kinase: D2962_11535.

## Reaction sequence 3
1) IMP => N6-(1,2-Dicarboxyethyl)-AMP. GTP + IMP + L-Aspartate <=> GDP + Orthophosphate + N6-(1,2-Dicarboxyethyl)-AMP (R01135, EC 6.3.4.4). Catalysed by adenylosuccinate synthase: D2962_17025.
2) N6-(1,2-Dicarboxyethyl)-AMP => AMP. N6-(1,2-Dicarboxyethyl)-AMP <=> Fumarate + AMP (R01083, EC 4.3.2.2). Catalysed by adenylosuccinate lyase: D2962_07975.
3) AMP <=> ADP. ATP + AMP <=> 2 ADP (R00127, EC 2.7.4.3). Catalysed by adenylate kinase: D2962_01390.
4) ADP <=> ATP. ATP + NDP <=> ADP + Nucleoside triphosphate (R00331, EC 2.7.4.6). Catalysed by nucleoside-diphosphate kinase: D2962_11535.

## Reaction sequence 4
1) ADP => dADP. dADP + Thioredoxin disulfide + H2O <=> Thioredoxin + ADP (R02017, EC 1.17.4.1). Catalysed by ribonucleoside-diphosphate reductase alpha chain: D2962_16235.
2) dADP <=> dATP. ATP + dADP <=> ADP + dATP (R01137, EC 2.7.4.6). Catalysed by nucleoside-diphosphate kinase: D2962_11535.
3) New starting compound: GDP => dGDP. dGDP + Thioredoxin disulfide + H2O <=> GDP + Thioredoxin (R02019, EC 1.17.4.1). Catalysed by ribonucleoside-diphosphate reductase alpha chain: D2962_16235.
4) dGDP <=> dGTP. ATP + dGDP <=> ADP + dGTP (R01857, EC 2.7.4.6). Catalysed by nucleoside-diphosphate kinase: D2962_11535.
5) New starting compound: CDP => dCDP. dCDP + Thioredoxin disulfide + H2O <=> Thioredoxin + CDP (R02024, EC 1.17.4.1). Catalysed by ribonucleoside-diphosphate reductase alpha chain: D2962_16235.
6) dCDP <=> dCTP. ATP + dCDP <=> ADP + dCTP (R02326, EC 2.7.4.6). Catalysed by nucleoside-diphosphate kinase: D2962_11535.
7) New starting compound: UDP <=> dUDP. dUDP + Thioredoxin disulfide + H2O <=> Thioredoxin + UDP (R02018, EC 1.17.4.1). Catalysed by ribonucleoside-diphosphate reductase alpha chain: D2962_16235.
8) dUDP <=> dUTP. ATP + dUDP <=> ADP + dUTP (R02331, EC 2.7.4.6). Catalysed by nucleoside-diphosphate kinase: D2962_11535.

## Reaction sequence 5
1) UDP <=> dUDP. Reaction R02018 (D2962_16235), as in step 7 of reaction sequence 4.
2) dUDP <=> dUTP. Reaction R02331 (D2962_11535), as in step 8 of reaction sequence 4.
3) dUTP => dUMP. dUTP + H2O <=> dUMP + Diphosphate (R02100, EC 3.6.1.23). Catalysed by dUTP diphosphatase: D2962_07695.
4) dUMP => dTMP. 5,10-Methylenetetrahydrofolate + dUMP + NADPH + H+ <=> Tetrahydrofolate + dTMP + NADP+ (R06613, EC 2.1.1.148). Catalysed by thymidylate synthase (FAD): thyX (D2962_16020).
5) dTMP => dTDP. ATP + dTMP <=> ADP + dTDP (R02094, EC 2.7.4.9). Catalysed by dTMP kinase: D2962_00115.
6) dTDP <=> dTTP. ATP + dTDP <=> ADP + dTTP (R02093, EC 2.7.4.6). Catalysed by nucleoside-diphosphate kinase: D2962_11535.

## Reaction sequence 6 (genes listed for only part of it)
1) AMP => IMP. Reaction R00181.
2) IMP => Inosine. IMP + H2O <=> Inosine + Orthophosphate (R01126, EC 3.1.3.5). Catalysed by 5'/3'-nucleotidase: surE (D2962_08000).
3) From the substrate of step 1: AMP => Adenosine. AMP + H2O <=> Adenosine + Orthophosphate (R00183, EC 3.1.3.5). Catalysed by 5'/3'-nucleotidase: surE.
4) Adenosine => Inosine. Adenosine + H2O <=> Inosine + Ammonia (R01560, EC 3.5.4.4). Catalysed by purine-nucleoside/S-methyl-5'-thioadenosine phosphorylase / adenosine deaminase: pgeF (D2962_06805).
5) Inosine <=> Hypoxanthine. Inosine + Orthophosphate <=> Hypoxanthine + alpha-D-Ribose 1-phosphate (R01863, EC 2.4.2.1). Catalysed by purine-nucleoside phosphorylase: D2962_08690; purine-nucleoside/S-methyl-5'-thioadenosine phosphorylase / adenosine deaminase: pgeF.
6) Hypoxanthine => Xanthine. Hypoxanthine + NAD+ + H2O <=> Xanthine + NADH + H+ (R01768, EC 1.17.1.4). Catalysed by xanthine dehydrogenase molybdenum-binding subunit: D2962_00210.
7) Xanthine => Urate. Xanthine + NAD+ + H2O <=> Urate + NADH + H+ (R02103, EC 1.17.1.4). Catalysed by xanthine dehydrogenase molybdenum-binding subunit: D2962_00210.

## Reaction sequence 7 (genes listed for only part of it)
1) GMP => Guanosine. GMP + H2O <=> Guanosine + Orthophosphate (R01227, EC 3.1.3.5). Catalysed by 5'/3'-nucleotidase: surE.
2) Guanosine <=> Guanine. Guanosine + Orthophosphate <=> Guanine + alpha-D-Ribose 1-phosphate (R02147, EC 2.4.2.1, 2.4.2.15). Catalysed by purine-nucleoside phosphorylase: D2962_08690; purine-nucleoside/S-methyl-5'-thioadenosine phosphorylase / adenosine deaminase: pgeF; guanosine phosphorylase: D2962_00915.
3) Guanine => Xanthine. Reaction R01676.
4) Xanthine => Urate. Reaction R02103 (D2962_00210), as in step 7 of reaction sequence 6.

## Further reactions
* Adenine => Hypoxanthine. Adenine + H2O <=> Hypoxanthine + Ammonia (R01244, EC 3.5.4.2). Catalysed by adenine deaminase: ade (D2962_00245).
* Hypoxanthine => IMP. IMP + Diphosphate <=> Hypoxanthine + 5-Phospho-alpha-D-ribose 1-diphosphate (R01132, EC 2.4.2.8). Catalysed by hypoxanthine phosphoribosyltransferase: hpt (D2962_15850).
* dGTP => Deoxyguanosine. dGTP + H2O <=> Deoxyguanosine + Triphosphate (R01856, EC 3.1.5.1). Catalysed by dGTPase: D2962_06410.
* dGMP => Deoxyguanosine. dGMP + H2O <=> Deoxyguanosine + Orthophosphate (R01968, EC 3.1.3.5). Catalysed by 5'/3'-nucleotidase: surE.
* Deoxyguanosine <=> Guanine. Deoxyguanosine + Orthophosphate <=> Guanine + 2-Deoxy-D-ribose 1-phosphate (R01969, EC 2.4.2.1). Catalysed by purine-nucleoside phosphorylase: D2962_08690.
* Guanine => GMP. GMP + Diphosphate <=> Guanine + 5-Phospho-alpha-D-ribose 1-diphosphate (R01229, EC 2.4.2.8). Catalysed by hypoxanthine phosphoribosyltransferase: hpt.
* dGMP <=> dGDP. ATP + dGMP <=> ADP + dGDP (R02090, EC 2.7.4.8). Catalysed by guanylate kinase: D2962_06980.
* Uracil => UMP. UMP + Diphosphate <=> Uracil + 5-Phospho-alpha-D-ribose 1-diphosphate (R00966, EC 2.4.2.9). Catalysed by uracil phosphoribosyltransferase: D2962_15520; pyrimidine operon attenuation protein / uracil phosphoribosyltransferase: pyrR (D2962_06960).
* UMP => Uridine. UMP + H2O <=> Uridine + Orthophosphate (R00963, EC 3.1.3.5). Catalysed by 5'/3'-nucleotidase: surE.
* Uridine => UMP. ATP + Uridine <=> ADP + UMP (R00964, EC 2.7.1.48). Catalysed by uridine kinase: D2962_04190.
* Uridine => UMP. GTP + Uridine <=> GDP + UMP (R00968, EC 2.7.1.48). Catalysed by uridine kinase: D2962_04190.
* CMP => Cytidine. CMP + H2O <=> Cytidine + Orthophosphate (R00511, EC 3.1.3.5). Catalysed by 5'/3'-nucleotidase: surE.
* Cytidine => CMP. ATP + Cytidine <=> ADP + CMP (R00513, EC 2.7.1.48). Catalysed by uridine kinase: D2962_04190.
* Cytidine => CMP. GTP + Cytidine <=> GDP + CMP (R00517, EC 2.7.1.48). Catalysed by uridine kinase: D2962_04190.
* Cytidine => Uridine. Cytidine + H2O <=> Uridine + Ammonia (R01878, EC 3.5.4.5). Catalysed by cytidine deaminase: cdd (D2962_06380).
* dCMP => dUMP. dCMP + H2O <=> dUMP + Ammonia (R01663, EC 3.5.4.12). Catalysed by dCMP deaminase: D2962_15515.
* dUMP => dUDP. ATP + dUMP <=> ADP + dUDP (R02098, EC 2.7.4.9). Catalysed by dTMP kinase: D2962_00115.
* dUMP => Deoxyuridine. dUMP + H2O <=> Deoxyuridine + Orthophosphate (R02102, EC 3.1.3.5). Catalysed by 5'/3'-nucleotidase: surE.
* dCMP => Deoxycytidine. dCMP + H2O <=> Deoxycytidine + Orthophosphate (R01664, EC 3.1.3.5). Catalysed by 5'/3'-nucleotidase: surE.
* Deoxycytidine => Deoxyuridine. Deoxycytidine + H2O <=> Deoxyuridine + Ammonia (R02485, EC 3.5.4.5). Catalysed by cytidine deaminase: cdd.
* dTMP => Thymidine. dTMP + H2O <=> Thymidine + Orthophosphate (R01569, EC 3.1.3.5). Catalysed by 5'/3'-nucleotidase: surE.
* dTTP => dTMP. dTTP + H2O <=> dTMP + Diphosphate (R11323, EC 3.6.1.9). Catalysed by nucleoside triphosphate diphosphatase: D2962_00930.
* Adenosine <=> Adenine. Adenosine + Orthophosphate <=> Adenine + alpha-D-Ribose 1-phosphate (R01561, EC 2.4.2.1). Catalysed by purine-nucleoside phosphorylase: D2962_08690; purine-nucleoside/S-methyl-5'-thioadenosine phosphorylase / adenosine deaminase: pgeF.
* Xanthine => Xanthosine 5'-phosphate. Xanthosine 5'-phosphate + Diphosphate <=> Xanthine + 5-Phospho-alpha-D-ribose 1-diphosphate (R02142, EC 2.4.2.8). Catalysed by hypoxanthine phosphoribosyltransferase: hpt.
* Xanthosine 5'-phosphate => Xanthosine. Xanthosine 5'-phosphate + H2O <=> Xanthosine + Orthophosphate (R02719, EC 3.1.3.5). Catalysed by 5'/3'-nucleotidase: surE.
* Xanthosine <=> Xanthine. Xanthosine + Orthophosphate <=> Xanthine + alpha-D-Ribose 1-phosphate (R02297, EC 2.4.2.1). Catalysed by purine-nucleoside phosphorylase: D2962_08690.
* ATP => AMP. ATP + H2O <=> AMP + Diphosphate (R00087, EC 3.6.1.9). Catalysed by nucleoside triphosphate diphosphatase: D2962_00930.
* ATP => dATP. ATP + Formate <=> dATP + CO2 + H2O (R11634, EC 1.1.98.6). Catalysed by ribonucleoside-triphosphate reductase (formate): D2962_11905.
* GTP => GMP. GTP + H2O <=> GMP + Diphosphate (R00426, EC 3.6.1.9). Catalysed by nucleoside triphosphate diphosphatase: D2962_00930.
* GTP => dGTP. GTP + Formate <=> dGTP + CO2 + H2O (R11633, EC 1.1.98.6). Catalysed by ribonucleoside-triphosphate reductase (formate): D2962_11905.
* UTP => UMP. UTP + H2O <=> UMP + Diphosphate (R00662, EC 3.6.1.9). Catalysed by nucleoside triphosphate diphosphatase: D2962_00930.
* UTP => dUTP. UTP + Formate <=> dUTP + CO2 + H2O (R11635, EC 1.1.98.6). Catalysed by ribonucleoside-triphosphate reductase (formate): D2962_11905.
* CTP => CMP. CTP + H2O <=> CMP + Diphosphate (R00515, EC 3.6.1.9). Catalysed by nucleoside triphosphate diphosphatase: D2962_00930.
* CTP => dCTP. CTP + Formate <=> dCTP + CO2 + H2O (R11636, EC 1.1.98.6). Catalysed by ribonucleoside-triphosphate reductase (formate): D2962_11905.
* XTP => Xanthosine 5'-phosphate. XTP + H2O <=> Xanthosine 5'-phosphate + Diphosphate (R02720, EC 3.6.1.66). Catalysed by XTP/dITP diphosphohydrolase: D2962_03785.
* dIDP <=> dITP. ATP + dIDP <=> ADP + dITP (R03530, EC 2.7.4.6). Catalysed by nucleoside-diphosphate kinase: D2962_11535.
* dITP => 2'-Deoxyinosine 5'-phosphate. dITP + H2O <=> 2'-Deoxyinosine 5'-phosphate + Diphosphate (R03531, EC 3.6.1.66). Catalysed by XTP/dITP diphosphohydrolase: D2962_03785.
* 2'-Deoxyinosine 5'-phosphate => Deoxyinosine. 2'-Deoxyinosine 5'-phosphate + H2O <=> Deoxyinosine + Orthophosphate (R12958, EC 3.1.3.5). Catalysed by 5'/3'-nucleotidase: surE.
* Deoxyinosine <=> Hypoxanthine. Deoxyinosine + Orthophosphate <=> Hypoxanthine + 2-Deoxy-D-ribose 1-phosphate (R02748, EC 2.4.2.1). Catalysed by purine-nucleoside phosphorylase: D2962_08690.
* IDP <=> ITP. ATP + IDP <=> ADP + ITP (R00722, EC 2.7.4.6). Catalysed by nucleoside-diphosphate kinase: D2962_11535.
* dAMP <=> dADP. ATP + dAMP <=> ADP + dADP (R01547, EC 2.7.4.3). Catalysed by adenylate kinase: D2962_01390.
* dAMP => Deoxyadenosine. dAMP + H2O <=> Deoxyadenosine + Orthophosphate (R02088, EC 3.1.3.5). Catalysed by 5'/3'-nucleotidase: surE.
* Deoxyadenosine <=> Adenine. Deoxyadenosine + Orthophosphate <=> Adenine + 2-Deoxy-D-ribose 1-phosphate (R02557, EC 2.4.2.1). Catalysed by purine-nucleoside phosphorylase: D2962_08690.

Name of this pathway: Nucleotide metabolism - Biomaibacter acetigenes
KEGG pathway bacg01232
Class: Pathway map

## Modules complete in this genome
* Adenine ribonucleotide biosynthesis, IMP => ADP,ATP (M00049)
* Guanine ribonucleotide biosynthesis, IMP => GDP,GTP (M00050)
* Pyrimidine ribonucleotide biosynthesis, UMP => UDP/UTP,CDP/CTP (M00052)
